A KEGG organism pathway
Organism: Pseudoalteromonas maricaloris SCSIO 43202 (Prokaryotes > Bacteria > other Gammaproteobacteria > Pseudoalteromonas) (part 5 of 8)
Derived from the reference map by orthology, which does not show that the pathway is active here.

[Reaction sequence 64]
Step 5: Orotate + 5-Phospho-alpha-D-ribose 1-diphosphate <=> Orotidine 5'-phosphate. Orotidine 5'-phosphate + Diphosphate <=> Orotate + 5-Phospho-alpha-D-ribose 1-diphosphate (R01870, EC 2.4.2.10). Catalysed by orotate phosphoribosyltransferase: CTT31_03020.
Step 6: Orotidine 5'-phosphate <=> UMP. Orotidine 5'-phosphate <=> UMP + CO2 (R00965, EC 4.1.1.23). Catalysed by orotidine-5'-phosphate decarboxylase: CTT31_08605.

[Reaction sequence 65 (genes listed for only part of it)]
Step 1: Glycine <=> L-Serine. 5,10-Methylenetetrahydrofolate + Glycine + H2O <=> Tetrahydrofolate + L-Serine (R00945, EC 2.1.2.1). Catalysed by glycine hydroxymethyltransferase: glyA (CTT31_13675).
Step 2: L-Serine <=> Hydroxypyruvate. Reaction R00588. No gene is listed for this step.
Step 3: Hydroxypyruvate <=> D-Glycerate. D-Glycerate + NAD+ <=> Hydroxypyruvate + NADH + H+ (R01388, EC 1.1.1.29, 1.1.1.81). Catalysed by glycerate dehydrogenase: CTT31_14065; glyoxylate/hydroxypyruvate reductase: CTT31_12665.
Step 4: D-Glycerate <=> 2-Phospho-D-glycerate. Reaction R08572. No gene is listed for this step.
Step 5: 2-Phospho-D-glycerate <=> Phosphoenolpyruvate. Reaction R00658 (CTT31_05640), as in step 9 of reaction sequence 10.
Step 6: Phosphoenolpyruvate <=> Oxaloacetate. Reaction R00345 (CTT31_20075), as in step 3 of reaction sequence 59.
Step 7: Oxaloacetate <=> (S)-Malate. Reaction R00342 (CTT31_13995), as in step 10 of reaction sequence 4.
Step 8: (S)-Malate <=> L-Malyl-CoA. Reaction R01256. No gene is listed for this step.
Step 9: L-Malyl-CoA <=> Glyoxylate. Reaction R00473. No gene is listed for this step.
Step 10: Glyoxylate <=> Glycine. Reaction R00588. No gene is listed for this step.

[Reaction sequence 66]
Step 1: L-Tyrosine <=> 3-(4-Hydroxyphenyl)pyruvate. L-Tyrosine + 2-Oxoglutarate <=> 3-(4-Hydroxyphenyl)pyruvate + L-Glutamate (R00734, EC 2.6.1.1, 2.6.1.9). Catalysed by aspartate aminotransferase: CTT31_23555; aspartate aminotransferase: CTT31_12065; histidinol-phosphate aminotransferase: hisC, CTT31_21110.
Step 2: 3-(4-Hydroxyphenyl)pyruvate <=> Homogentisate. 3-(4-Hydroxyphenyl)pyruvate + Oxygen <=> Homogentisate + CO2 (R02521, EC 1.13.11.27). Catalysed by 4-hydroxyphenylpyruvate dioxygenase: hppD (CTT31_14230).
Step 3: Homogentisate <=> 4-Maleylacetoacetate. Homogentisate + Oxygen <=> 4-Maleylacetoacetate (R02519, EC 1.13.11.5). Catalysed by homogentisate 1,2-dioxygenase: CTT31_20130.
Step 4: 4-Maleylacetoacetate <=> 4-Fumarylacetoacetate (R03181, EC 5.2.1.2). Catalysed by maleylacetoacetate isomerase: maiA (CTT31_20125).
Step 5: 4-Fumarylacetoacetate <=> Acetoacetate + Fumarate. Acetoacetate + Fumarate <=> 4-Fumarylacetoacetate + H2O (R01364, EC 3.7.1.2). Catalysed by fumarylacetoacetase: fahA (CTT31_14235).

[Reaction sequence 67]
Step 1: L-Valine <=> 3-Methyl-2-oxobutanoic acid. Reaction R01214 (CTT31_01325, CTT31_07295), as in step 5 of reaction sequence 7.
Step 2: 3-Methyl-2-oxobutanoic acid <=> 2-Dehydropantoate. 5,10-Methylenetetrahydrofolate + 3-Methyl-2-oxobutanoic acid + H2O <=> Tetrahydrofolate + 2-Dehydropantoate (R01226, EC 2.1.2.11). Catalysed by 3-methyl-2-oxobutanoate hydroxymethyltransferase: panB (CTT31_15095).
Step 3: 2-Dehydropantoate <=> (R)-Pantoate. (R)-Pantoate + NADP+ <=> 2-Dehydropantoate + NADPH + H+ (R02472, EC 1.1.1.169). Catalysed by 2-dehydropantoate 2-reductase: CTT31_15860.
Step 4: New starting compound: L-Aspartate <=> beta-Alanine. L-Aspartate <=> beta-Alanine + CO2 (R00489, EC 4.1.1.11). Catalysed by aspartate 1-decarboxylase: panP (CTT31_02935).
Step 5: (R)-Pantoate + beta-Alanine <=> Pantothenate. ATP + (R)-Pantoate + beta-Alanine <=> AMP + Diphosphate + Pantothenate (R02473, EC 6.3.2.1). Catalysed by pantoate--beta-alanine ligase: CTT31_15100.

[Reaction sequence 68 (genes listed for only part of it)]
Step 1: UDP <=> dUDP. Reaction R02018 (CTT31_08550, CTT31_08545), as in step 7 of reaction sequence 17.
Step 2: dUDP <=> dUTP. Reaction R02331 (CTT31_03060), as in step 8 of reaction sequence 17.
Step 3: dUTP <=> dUMP. Reaction R02100. No gene is listed for this step.
Step 4: dUMP <=> dTMP. dUMP + 5,10-Methylenetetrahydrofolate <=> Dihydrofolate + dTMP (R02101, EC 2.1.1.45). Catalysed by thymidylate synthase: CTT31_05675.
Step 5: dTMP <=> dTDP. ATP + dTMP <=> ADP + dTDP (R02094, EC 2.7.4.9). Catalysed by dTMP kinase: CTT31_09550.
Step 6: dTDP <=> dTTP. ATP + dTDP <=> ADP + dTTP (R02093, EC 2.7.4.6). Catalysed by nucleoside-diphosphate kinase: CTT31_03060.

[Reaction sequence 69 (genes listed for only part of it)]
Step 1: Sedoheptulose 7-phosphate <=> D-glycero-beta-D-manno-Heptose 7-phosphate (R05645, EC 5.3.1.28). Catalysed by D-sedoheptulose 7-phosphate isomerase: CTT31_14755.
Step 2: D-glycero-beta-D-manno-Heptose 7-phosphate <=> D-glycero-beta-D-manno-Heptose 1,7-bisphosphate. ATP + D-glycero-beta-D-manno-Heptose 7-phosphate <=> ADP + D-glycero-beta-D-manno-Heptose 1,7-bisphosphate (R05646, EC 2.7.1.167). Catalysed by D-beta-D-heptose 7-phosphate kinase / D-beta-D-heptose 1-phosphate adenosyltransferase: CTT31_14750.
Step 3: D-glycero-beta-D-manno-Heptose 1,7-bisphosphate <=> D-glycero-beta-D-manno-Heptose 1-phosphate. D-glycero-beta-D-manno-Heptose 1,7-bisphosphate + H2O <=> D-glycero-beta-D-manno-Heptose 1-phosphate + Orthophosphate (R05647, EC 3.1.3.82). Catalysed by D-glycero-D-manno-heptose 1,7-bisphosphate phosphatase: CTT31_14735.
Step 4: D-glycero-beta-D-manno-Heptose 1-phosphate <=> ADP-D-glycero-beta-D-manno-heptose. ATP + D-glycero-beta-D-manno-Heptose 1-phosphate <=> Diphosphate + ADP-D-glycero-beta-D-manno-heptose (R05644, EC 2.7.7.70). Catalysed by D-beta-D-heptose 7-phosphate kinase / D-beta-D-heptose 1-phosphate adenosyltransferase: CTT31_14750.
Step 5: ADP-D-glycero-beta-D-manno-heptose <=> ADP-L-glycero-beta-D-manno-heptose. Reaction R05176. No gene is listed for this step.

[Reaction sequence 70 (genes listed for only part of it)]
Step 1: L-Arginine <=> N2-Succinyl-L-arginine. Succinyl-CoA + L-Arginine <=> CoA + N2-Succinyl-L-arginine (R00832, EC 2.3.1.109). Catalysed by arginine N-succinyltransferase: astA (CTT31_01890), astA (CTT31_20430).
Step 2: N2-Succinyl-L-arginine <=> N2-Succinyl-L-ornithine. N2-Succinyl-L-arginine + 2 H2O <=> N2-Succinyl-L-ornithine + CO2 + 2 Ammonia (R04189, EC 3.5.3.23). Catalysed by succinylarginine dihydrolase: astB (CTT31_09970).
Step 3: N2-Succinyl-L-ornithine <=> N-Succinyl-L-glutamate 5-semialdehyde. Reaction R04217. No gene is listed for this step.
Step 4: N-Succinyl-L-glutamate 5-semialdehyde <=> N-Succinyl-L-glutamate. N-Succinyl-L-glutamate 5-semialdehyde + NAD+ + H2O <=> N-Succinyl-L-glutamate + NADH + H+ (R05049, EC 1.2.1.71). Catalysed by succinylglutamic semialdehyde dehydrogenase: astD (CTT31_01895).
Step 5: N-Succinyl-L-glutamate <=> L-Glutamate. N-Succinyl-L-glutamate + H2O <=> L-Glutamate + Succinate (R00411, EC 3.5.1.96). Catalysed by succinylglutamate desuccinylase: astE (CTT31_09285).

[Reaction sequence 71 (genes listed for only part of it)]
Step 1: AMP <=> IMP. Reaction R00181. No gene is listed for this step.
Step 2: IMP <=> Inosine. IMP + H2O <=> Inosine + Orthophosphate (R01126, EC 3.1.3.5, 3.1.3.-). Catalysed by 5'-nucleotidase: CTT31_12995; 5'/3'-nucleotidase: CTT31_03255; 5'-nucleotidase / UDP-sugar diphosphatase: ushA (CTT31_20160); GMP/IMP 5'-nucleotidase: CTT31_00965.
Step 3: From the substrate of step 1: AMP <=> Adenosine. AMP + H2O <=> Adenosine + Orthophosphate (R00183, EC 3.1.3.5). Catalysed by 5'-nucleotidase: CTT31_12995; 5'/3'-nucleotidase: CTT31_03255; 5'-nucleotidase / UDP-sugar diphosphatase: ushA.
Step 4: Adenosine <=> Inosine. Adenosine + H2O <=> Inosine + Ammonia (R01560, EC 3.5.4.4). Catalysed by adenosine deaminase: CTT31_00440; purine-nucleoside/S-methyl-5'-thioadenosine phosphorylase / adenosine deaminase: CTT31_12235.
Step 5: Inosine <=> Hypoxanthine. Inosine + Orthophosphate <=> Hypoxanthine + alpha-D-Ribose 1-phosphate (R01863, EC 2.4.2.1). Catalysed by purine-nucleoside phosphorylase: deoD (CTT31_23185); purine-nucleoside/S-methyl-5'-thioadenosine phosphorylase / adenosine deaminase: CTT31_12235.
Step 6: Hypoxanthine <=> Xanthine. Reaction R01768 or R01769. No gene is listed for this step.
Step 7: Xanthine <=> Urate. Reaction R02103 or R02107. No gene is listed for this step.

[Reaction sequence 72]
Step 1: Chorismate <=> Prephenate (R01715, EC 5.4.99.5). Catalysed by chorismate mutase / prephenate dehydratase: CTT31_12095; chorismate mutase / prephenate dehydrogenase: tyrA (CTT31_12170).
Step 2: Prephenate <=> Phenylpyruvate. Prephenate <=> Phenylpyruvate + H2O + CO2 (R01373, EC 4.2.1.51). Catalysed by chorismate mutase / prephenate dehydratase: CTT31_12095.
Step 3: Phenylpyruvate <=> L-Phenylalanine. L-Phenylalanine + 2-Oxoglutarate <=> Phenylpyruvate + L-Glutamate (R00694, EC 2.6.1.1, 2.6.1.9). Catalysed by aspartate aminotransferase: CTT31_23555; aspartate aminotransferase: CTT31_12065; histidinol-phosphate aminotransferase: hisC, CTT31_21110.

[Reaction sequence 73 (genes listed for only part of it)]
Step 1: L-Methionine <=> S-Adenosyl-L-methionine. Reaction R00177 (CTT31_00365, CTT31_14425), as in step 1 of reaction sequence 57.
Step 2: S-Adenosyl-L-methionine <=> S-Adenosyl-L-homocysteine. S-Adenosyl-L-methionine + DNA cytosine <=> S-Adenosyl-L-homocysteine + 5-Methylcytosine in DNA (R04858, EC 2.1.1.37). Catalysed by DNA (cytosine-5)-methyltransferase 1: CTT31_03005.
Step 3: S-Adenosyl-L-homocysteine <=> L-Homocysteine. Reaction R00192. No gene is listed for this step.
Step 4: L-Serine + L-Homocysteine <=> L-Cystathionine. L-Serine + L-Homocysteine <=> L-Cystathionine + H2O (R01290, EC 4.2.1.22). Catalysed by cystathionine beta-synthase: CTT31_11265.

[Reaction sequence 74 (genes listed for only part of it)]
Step 1: Tetrahydrofolate <=> 5,10-Methylenetetrahydrofolate. Reaction R00945 (glyA), as in step 1 of reaction sequence 65.
Step 2: 5,10-Methylenetetrahydrofolate <=> 5,10-Methenyltetrahydrofolate. 5,10-Methylenetetrahydrofolate + NADP+ <=> 5,10-Methenyltetrahydrofolate + NADPH (R01220, EC 1.5.1.5). Catalysed by methylenetetrahydrofolate dehydrogenase (NADP+) / methenyltetrahydrofolate cyclohydrolase: CTT31_11985.
Step 3: 5,10-Methenyltetrahydrofolate <=> 10-Formyltetrahydrofolate. 5,10-Methenyltetrahydrofolate + H2O <=> 10-Formyltetrahydrofolate + H+ (R01655, EC 3.5.4.9). Catalysed by methylenetetrahydrofolate dehydrogenase (NADP+) / methenyltetrahydrofolate cyclohydrolase: CTT31_11985.
Step 4: 10-Formyltetrahydrofolate <=> Tetrahydrofolate. Reaction R00943. No gene is listed for this step.

[Reaction sequence 75 (genes listed for only part of it)]
Step 1: Pyruvate <=> (R)-2-Methylmalate. Reaction R07399. No gene is listed for this step.
Step 2: (R)-2-Methylmalate <=> 2-Methylmaleate. (R)-2-Methylmalate <=> 2-Methylmaleate + H2O (R03896, EC 4.2.1.35). Catalysed by 3-isopropylmalate/(R)-2-methylmalate dehydratase large subunit: leuC; 3-isopropylmalate/(R)-2-methylmalate dehydratase small subunit: leuD.
Step 3: 2-Methylmaleate <=> D-erythro-3-Methylmalate. 2-Methylmaleate + H2O <=> D-erythro-3-Methylmalate (R03898, EC 4.2.1.35). Catalysed by 3-isopropylmalate/(R)-2-methylmalate dehydratase large subunit: leuC; 3-isopropylmalate/(R)-2-methylmalate dehydratase small subunit: leuD.
Step 4: D-erythro-3-Methylmalate <=> 2-Oxobutanoate. 2-Oxobutanoate + CO2 + NADH + H+ <=> D-erythro-3-Methylmalate + NAD+ (R00994, EC 1.1.1.85). Catalysed by 3-isopropylmalate dehydrogenase: leuB.

[Reaction sequence 76 (genes listed for only part of it)]
Step 1: 5-(2-Hydroxyethyl)-4-methylthiazole <=> 4-Methyl-5-(2-phosphooxyethyl)thiazole. Reaction R04448. No gene is listed for this step.
Step 2: New starting compound: 4-Amino-5-hydroxymethyl-2-methylpyrimidine <=> 4-Amino-2-methyl-5-(phosphooxymethyl)pyrimidine. ATP + 4-Amino-5-hydroxymethyl-2-methylpyrimidine <=> ADP + 4-Amino-2-methyl-5-(phosphooxymethyl)pyrimidine (R03471, EC 2.7.1.49). Catalysed by hydroxymethylpyrimidine kinase / phosphomethylpyrimidine kinase / thiamine-phosphate diphosphorylase: CTT31_01970.
Step 3: 4-Amino-2-methyl-5-(phosphooxymethyl)pyrimidine <=> 4-Amino-5-hydroxymethyl-2-methylpyrimidine diphosphate. Reaction R04509 (CTT31_01970), as in step 7 of reaction sequence 62.
Step 4: 4-Amino-5-hydroxymethyl-2-methylpyrimidine diphosphate + 4-Methyl-5-(2-phosphooxyethyl)thiazole <=> Thiamin monophosphate. 4-Amino-5-hydroxymethyl-2-methylpyrimidine diphosphate + 4-Methyl-5-(2-phosphooxyethyl)thiazole <=> Diphosphate + Thiamin monophosphate (R03223, EC 2.5.1.3). Catalysed by hydroxymethylpyrimidine kinase / phosphomethylpyrimidine kinase / thiamine-phosphate diphosphorylase: CTT31_01970.

[Reaction sequence 77 (genes listed for only part of it)]
Step 1: Dimethylallyl diphosphate + Isopentenyl diphosphate <=> Geranyl diphosphate. Dimethylallyl diphosphate + Isopentenyl diphosphate <=> Diphosphate + Geranyl diphosphate (R01658, EC 2.5.1.1). Catalysed by farnesyl diphosphate synthase: CTT31_13620.
Step 2: Geranyl diphosphate + Isopentenyl diphosphate <=> trans,trans-Farnesyl diphosphate. Geranyl diphosphate + Isopentenyl diphosphate <=> Diphosphate + trans,trans-Farnesyl diphosphate (R02003, EC 2.5.1.10). Catalysed by farnesyl diphosphate synthase: CTT31_13620.
Step 3: trans,trans-Farnesyl diphosphate + Isopentenyl diphosphate <=> Geranylgeranyl diphosphate. Reaction R02061. No gene is listed for this step.

[Reaction sequence 78 (genes listed for only part of it)]
Step 1: Triacylglycerol <=> 1,2-Diacyl-sn-glycerol. Triacylglycerol + H2O <=> 1,2-Diacyl-sn-glycerol + Fatty acid (R02250, EC 3.1.1.3). Catalysed by triacylglycerol lipase: CTT31_22405.
Step 2: 1,2-Diacyl-sn-glycerol <=> 1-Acylglycerol. 1,2-Diacyl-sn-glycerol + H2O <=> 1-Acylglycerol + Fatty acid (R02687, EC 3.1.1.3). Catalysed by triacylglycerol lipase: CTT31_22405.
Step 3: 1-Acylglycerol <=> Glycerol. Reaction R01351. No gene is listed for this step.

[Reaction sequence 79]
Step 1: Starch <=> D-Glucose 1-phosphate. Starch + Orthophosphate <=> Amylose + D-Glucose 1-phosphate (R02111, EC 2.4.1.1). Catalysed by glycogen phosphorylase: CTT31_20475; 4-alpha-glucanotransferase: malQ (CTT31_20460).
Step 2: D-Glucose 1-phosphate <=> D-Glucose 6-phosphate (R08639, EC 5.4.2.2). Catalysed by phosphoglucomutase: CTT31_09295.

[Reaction sequence 80 (genes listed for only part of it)]
Step 1: GMP <=> Guanosine. GMP + H2O <=> Guanosine + Orthophosphate (R01227, EC 3.1.3.5, 3.1.3.-). Catalysed by 5'-nucleotidase: CTT31_12995; 5'/3'-nucleotidase: CTT31_03255; 5'-nucleotidase / UDP-sugar diphosphatase: ushA; GMP/IMP 5'-nucleotidase: CTT31_00965.
Step 2: Guanosine <=> Guanine. Guanosine + Orthophosphate <=> Guanine + alpha-D-Ribose 1-phosphate (R02147, EC 2.4.2.1). Catalysed by purine-nucleoside phosphorylase: deoD; purine-nucleoside/S-methyl-5'-thioadenosine phosphorylase / adenosine deaminase: CTT31_12235.
Step 3: Guanine <=> Xanthine. Reaction R01676. No gene is listed for this step.
Step 4: Xanthine <=> Urate. Reaction R02103 or R02107. No gene is listed for this step.

[Reaction sequence 81 (genes listed for only part of it)]
Step 1: Sedoheptulose 7-phosphate <=> D-glycero-alpha-D-manno-Heptose 7-phosphate (R09769, EC 5.3.1.28). Catalysed by D-sedoheptulose 7-phosphate isomerase: CTT31_14755.
Step 2: D-glycero-alpha-D-manno-Heptose 7-phosphate <=> D-glycero-alpha-D-manno-Heptose 1,7-bisphosphate. Reaction R09770. No gene is listed for this step.
Step 3: D-glycero-alpha-D-manno-Heptose 1,7-bisphosphate <=> D-glycero-alpha-D-manno-Heptose 1-phosphate. D-glycero-alpha-D-manno-Heptose 1,7-bisphosphate + H2O <=> D-glycero-alpha-D-manno-Heptose 1-phosphate + Orthophosphate (R09771, EC 3.1.3.83). Catalysed by D-glycero-D-manno-heptose 1,7-bisphosphate phosphatase: CTT31_14735.
Step 4: D-glycero-alpha-D-manno-Heptose 1-phosphate <=> GDP-D-glycero-alpha-D-manno-heptose. Reaction R09772. No gene is listed for this step.

[Further reactions]
- 3-Hydroxypropionyl-CoA <=> Propenoyl-CoA. 3-Hydroxypropionyl-CoA <=> Propenoyl-CoA + H2O (R03045, EC 4.2.1.17). Catalysed by 3-hydroxyacyl-CoA dehydrogenase / enoyl-CoA hydratase / 3-hydroxybutyryl-CoA epimerase: CTT31_19520; 3-hydroxyacyl-CoA dehydrogenase / enoyl-CoA hydratase / 3-hydroxybutyryl-CoA epimerase / enoyl-CoA isomerase: CTT31_00050.
- Propenoyl-CoA <=> Propanoyl-CoA. Propanoyl-CoA + NADP+ <=> Propenoyl-CoA + NADPH + H+ (R00919, EC 1.3.1.-). Catalysed by acrylyl-CoA reductase (NADPH): CTT31_04385, CTT31_12895.
- 7,9,12-Octaketide intermediate 3 <=> Octaketide bicyclic intermediate. 7,9,12-Octaketide intermediate 3 <=> Octaketide bicyclic intermediate + H2O (R09305, EC 4.-.-.-). Catalysed by cyclase: CTT31_18415.
- 2-Hydroxymuconate <=> gamma-Oxalocrotonate (R03966, EC 5.3.2.6). Catalysed by 4-oxalocrotonate tautomerase: CTT31_18495.
- 2-Hydroxy-5-methyl-cis,cis-muconate <=> 2-Oxo-5-methyl-cis-muconate (R05389, EC 5.3.2.6). Catalysed by 4-oxalocrotonate tautomerase: CTT31_18495.
- OPC8-CoA <=> trans-2-Enoyl-OPC8-CoA. OPC8-CoA + FAD <=> trans-2-Enoyl-OPC8-CoA + FADH2 (R07888, EC 1.3.3.6). Catalysed by acyl-CoA oxidase: CTT31_07280.
- 3-Oxo-OPC8-CoA <=> OPC6-CoA. OPC6-CoA + Acetyl-CoA <=> CoA + 3-Oxo-OPC8-CoA (R07891, EC 2.3.1.16). Catalysed by acetyl-CoA acyltransferase: CTT31_00045, fadI.
- OPC6-CoA <=> trans-2-Enoyl-OPC6-CoA. OPC6-CoA + FAD <=> trans-2-Enoyl-OPC6-CoA + FADH2 (R07892, EC 1.3.3.6). Catalysed by acyl-CoA oxidase: CTT31_07280.
- 3-Oxo-OPC6-CoA <=> OPC4-CoA. OPC4-CoA + Acetyl-CoA <=> CoA + 3-Oxo-OPC6-CoA (R07895, EC 2.3.1.16). Catalysed by acetyl-CoA acyltransferase: CTT31_00045, fadI.
- OPC4-CoA <=> trans-2-Enoyl-OPC4-CoA. OPC4-CoA + FAD <=> trans-2-Enoyl-OPC4-CoA + FADH2 (R07896, EC 1.3.3.6). Catalysed by acyl-CoA oxidase: CTT31_07280.
- 3-Oxo-OPC4-CoA <=> (+)-7-Isojasmonic acid CoA. (+)-7-Isojasmonic acid CoA + Acetyl-CoA <=> CoA + 3-Oxo-OPC4-CoA (R07899, EC 2.3.1.16). Catalysed by acetyl-CoA acyltransferase: CTT31_00045, fadI.
- Acetoacetyl-CoA <=> (R)-3-Hydroxybutanoyl-CoA. (R)-3-Hydroxybutanoyl-CoA + NADP+ <=> Acetoacetyl-CoA + NADPH + H+ (R01977, EC 1.1.1.36). Catalysed by acetoacetyl-CoA reductase: CTT31_12920.
- 2-Oxoglutarate <=> L-Glutamate. L-Glutamate + NADP+ + H2O <=> 2-Oxoglutarate + Ammonia + NADPH + H+ (R00248, EC 1.4.1.13, 1.4.1.4). Catalysed by glutamate dehydrogenase (NADP+): CTT31_06695; glutamate synthase (NADPH) large chain: CTT31_06395; glutamate synthase (NADPH) small chain: CTT31_06400.
- trans-Anhydromevalonate 5-phosphate <=> Isopentenyl phosphate. trans-Anhydromevalonate 5-phosphate <=> Isopentenyl phosphate + CO2 (R12895, EC 4.1.1.126). Catalysed by flavin prenyltransferase: CTT31_02910.
- 5-Oxopentanoate <=> Glutarate. 5-Oxopentanoate + NAD+ + H2O <=> Glutarate + NADH + H+ (R02401, EC 1.2.1.20). Catalysed by succinate-semialdehyde dehydrogenase / glutarate-semialdehyde dehydrogenase: CTT31_08820, gabD (CTT31_15335).
- Chorismate <=> Isochorismate (R01717, EC 5.4.4.2). Catalysed by isochorismate synthase: CTT31_00795.
- 1,4-Dihydroxy-2-naphthoyl-CoA <=> 1,4-Dihydroxy-2-naphthoate. 1,4-Dihydroxy-2-naphthoyl-CoA + H2O <=> 1,4-Dihydroxy-2-naphthoate + CoA (R07262, EC 3.1.2.28). Catalysed by 1,4-dihydroxy-2-naphthoyl-CoA hydrolase: CTT31_01510.
- L-Lysine <=> D-Lysine (R00460, EC 5.1.1.10). Catalysed by amino-acid racemase: CTT31_23445.
- (R)-2-Hydroxyglutarate <=> 2-Oxoglutarate (R13036, EC 1.1.-.-). Catalysed by (R)-2-hydroxyglutarate dehydrogenase: CTT31_21375.
- 2-Phosphoglycolate <=> Glycolate. 2-Phosphoglycolate + H2O <=> Glycolate + Orthophosphate (R01334, EC 3.1.3.18). Catalysed by phosphoglycolate phosphatase: gph (CTT31_01865), CTT31_10300.
- Hydroxypyruvate <=> D-Glycerate. D-Glycerate + NADP+ <=> Hydroxypyruvate + NADPH + H+ (R01392, EC 1.1.1.79, 1.1.1.81). Catalysed by glyoxylate/hydroxypyruvate reductase: CTT31_12665.
- D-Glycerate <=> 3-Phospho-D-glycerate. ATP + D-Glycerate <=> ADP + 3-Phospho-D-glycerate (R01514, EC 2.7.1.31). Catalysed by D-glycerate 3-kinase: CTT31_19465.
- Uridine <=> alpha-D-Ribose 1-phosphate. Uridine + Orthophosphate <=> Uracil + alpha-D-Ribose 1-phosphate (R01876, EC 2.4.2.3). Catalysed by uridine phosphorylase: CTT31_20090.
- D-Ribulose 1-phosphate <=> Glycerone phosphate. D-Ribulose 1-phosphate <=> Glycerone phosphate + Glycolaldehyde (R12696, EC 4.1.2.17). Catalysed by L-fuculose-phosphate aldolase: CTT31_07550.
- Demethylmenaquinol <=> Menaquinol. Demethylmenaquinol + S-Adenosyl-L-methionine <=> Menaquinol + S-Adenosyl-L-homocysteine (R09736, EC 2.1.1.163). Catalysed by demethylmenaquinone methyltransferase / 2-methoxy-6-polyprenyl-1,4-benzoquinol methylase: CTT31_17310.
- UDP-glucose <=> UDP-glucuronate. UDP-glucose + H2O + 2 NAD+ <=> UDP-glucuronate + 2 NADH + 2 H+ (R00286, EC 1.1.1.22). Catalysed by UDPglucose 6-dehydrogenase: CTT31_02720.
- 5-Carboxy-2-pentenoyl-CoA <=> (3S)-3-Hydroxyadipyl-CoA. 5-Carboxy-2-pentenoyl-CoA + H2O <=> (3S)-3-Hydroxyadipyl-CoA (R06942, EC 4.2.1.17). Catalysed by 3-hydroxyacyl-CoA dehydrogenase / enoyl-CoA hydratase / 3-hydroxybutyryl-CoA epimerase: CTT31_19520; 3-hydroxyacyl-CoA dehydrogenase / enoyl-CoA hydratase / 3-hydroxybutyryl-CoA epimerase / enoyl-CoA isomerase: CTT31_00050.
- (3S)-3-Hydroxyadipyl-CoA <=> 3-Oxoadipyl-CoA. (3S)-3-Hydroxyadipyl-CoA + NAD+ <=> 3-Oxoadipyl-CoA + NADH + H+ (R06941, EC 1.1.1.35). Catalysed by 3-hydroxyacyl-CoA dehydrogenase / enoyl-CoA hydratase / 3-hydroxybutyryl-CoA epimerase: CTT31_19520; 3-hydroxyacyl-CoA dehydrogenase / enoyl-CoA hydratase / 3-hydroxybutyryl-CoA epimerase / enoyl-CoA isomerase: CTT31_00050.
- 3-Oxoadipyl-CoA <=> Succinyl-CoA. Succinyl-CoA + Acetyl-CoA <=> CoA + 3-Oxoadipyl-CoA (R00829, EC 2.3.1.16). Catalysed by acetyl-CoA acyltransferase: CTT31_00045, fadI.
- Coproporphyrin III <=> Fe-coproporphyrin III. Fe-coproporphyrin III + 2 H+ <=> Coproporphyrin III + Fe2+ (R11329, EC 4.99.1.9). Catalysed by protoporphyrin/coproporphyrin ferrochelatase: CTT31_20575.
- 3-Hydroxy-L-kynurenine <=> 3-Hydroxyanthranilate. 3-Hydroxy-L-kynurenine + H2O <=> 3-Hydroxyanthranilate + L-Alanine (R02668, EC 3.7.1.3). Catalysed by kynureninase: CTT31_00230.
- Oxaloacetate <=> L-Aspartate. L-Aspartate + 2-Oxoglutarate <=> Oxaloacetate + L-Glutamate (R00355, EC 2.6.1.1). Catalysed by aspartate aminotransferase: CTT31_23555; aspartate aminotransferase: CTT31_12065.
- Pyruvate <=> L-Alanine. L-Alanine + 2-Oxoglutarate <=> Pyruvate + L-Glutamate (R00258, EC 2.6.1.2). Catalysed by alanine-synthesizing transaminase: CTT31_07900.
- (6Z,9Z,12Z,15Z,18Z,21Z)-Tetracosahexaenoyl-CoA => (2E,6Z,9Z,12Z,15Z,18Z,21Z)-Tetracosaheptaenoyl-CoA. (6Z,9Z,12Z,15Z,18Z,21Z)-Tetracosahexaenoyl-CoA + Oxygen <=> (2E,6Z,9Z,12Z,15Z,18Z,21Z)-Tetracosaheptaenoyl-CoA + Hydrogen peroxide (R07934, EC 1.3.3.6). Catalysed by acyl-CoA oxidase: CTT31_07280.
- (6Z,9Z,12Z,15Z,18Z)-Tetracosapentaenoyl-CoA => (2E,6Z,9Z,12Z,15Z,18Z)-Tetracosahexaenoyl-CoA. (6Z,9Z,12Z,15Z,18Z)-Tetracosapentaenoyl-CoA + Oxygen <=> (2E,6Z,9Z,12Z,15Z,18Z)-Tetracosahexaenoyl-CoA + Hydrogen peroxide (R07950, EC 1.3.3.6). Catalysed by acyl-CoA oxidase: CTT31_07280.
- N-Acetyl-L-citrulline <=> L-Citrulline. N-Acetyl-L-citrulline + H2O <=> Acetate + L-Citrulline (R09107, EC 3.5.1.16). Catalysed by acetylornithine deacetylase: CTT31_15920.
- Anthraniloyl-CoA <=> 2-Methylquinolin-4-ol. Anthraniloyl-CoA + 2 Malonyl-CoA <=> 2-Methylquinolin-4-ol + 3 CO2 + 3 CoA (R12049, EC 2.3.1.-). Catalysed by acyl carrier protein: CTT31_05515, CTT31_07270, CTT31_10265.
- Indoleglycerol phosphate <=> Indole. Indoleglycerol phosphate <=> Indole + D-Glyceraldehyde 3-phosphate (R02340, EC 4.2.1.20). Catalysed by tryptophan synthase alpha chain: CTT31_10115; tryptophan synthase beta chain: trpB.
- Acetate <=> Acetyl-CoA. ATP + Acetate + CoA <=> AMP + Diphosphate + Acetyl-CoA (R00235, EC 6.2.1.1). Catalysed by acetyl-CoA synthetase: acs (CTT31_03200).
- L-Gulonate <=> L-Gulono-1,4-lactone. L-Gulono-1,4-lactone + H2O <=> L-Gulonate (R02933, EC 3.1.1.17). Catalysed by gluconolactonase: CTT31_22225.
- 2-Dehydro-3-deoxy-D-gluconate <=> 2-Dehydro-3-deoxy-6-phospho-D-gluconate. ATP + 2-Dehydro-3-deoxy-D-gluconate <=> ADP + 2-Dehydro-3-deoxy-6-phospho-D-gluconate (R01541, EC 2.7.1.45). Catalysed by 2-dehydro-3-deoxygluconokinase: CTT31_22215.
- D-Galactonate <=> 2-Dehydro-3-deoxy-D-galactonate. D-Galactonate <=> 2-Dehydro-3-deoxy-D-galactonate + H2O (R03033, EC 4.2.1.6). Catalysed by galactonate dehydratase: CTT31_15385.
- Thiamin monophosphate <=> Thiamine. Thiamin monophosphate + H2O <=> Thiamine + Orthophosphate (R02135, EC 3.1.3.1, 3.1.3.100). Catalysed by alkaline phosphatase: CTT31_02410, CTT31_21065; ribosome biogenesis GTPase / thiamine phosphate phosphatase: CTT31_01985, rsgA (CTT31_23380).
- UDP-N-acetyl-alpha-D-glucosamine <=> UDP-2-acetamido-2,6-dideoxy-beta-L-arabino-hexos-4-ulose. UDP-N-acetyl-alpha-D-glucosamine <=> UDP-2-acetamido-2,6-dideoxy-beta-L-arabino-hexos-4-ulose + H2O (R09697, EC 4.2.1.115). Catalysed by UDP-N-acetylglucosamine 4,6-dehydratase: pseB (CTT31_05925).
- 3-Ureidopropionate <=> beta-Alanine. 3-Ureidopropionate + H2O <=> beta-Alanine + CO2 + Ammonia (R00905, EC 3.5.1.6). Catalysed by beta-ureidopropionase / N-carbamoyl-L-amino-acid hydrolase: CTT31_17590.
- (R)-3-Ureidoisobutyrate <=> (R)-3-Amino-2-methylpropanoate. (R)-3-Ureidoisobutyrate + H2O <=> (R)-3-Amino-2-methylpropanoate + CO2 + Ammonia (R04666, EC 3.5.1.6). Catalysed by beta-ureidopropionase / N-carbamoyl-L-amino-acid hydrolase: CTT31_17590.
- Starch <=> Maltodextrin. Starch + n H2O <=> (n+1) Maltodextrin (R11261, EC 3.2.1.68). Catalysed by isoamylase: glgX (CTT31_20470).
- L-Threonine <=> 2-Oxobutanoate. L-Threonine <=> 2-Oxobutanoate + Ammonia (R00996, EC 4.3.1.19). Catalysed by threonine dehydratase: ilvA (CTT31_01335).
- (Gal)1 (GlcNAc)2 (S)1 <=> (Gal)1 (GlcNAc)1 (S)1. G13074 + H2O <=> G01391 + N-Acetyl-D-glucosamine (R07809, EC 3.2.1.52). Catalysed by hexosaminidase: CTT31_02520, CTT31_17885, CTT31_22220, CTT31_22540, CTT31_22545.
- (Gal)1 (GlcNAc)2 (S)2 <=> (Gal)1 (GlcNAc)1 (S)1. G13073 + H2O <=> G01391 + N-Acetyl-D-glucosamine 6-sulfate (R07810, EC 3.2.1.52). Catalysed by hexosaminidase: CTT31_02520, CTT31_17885, CTT31_22220, CTT31_22540, CTT31_22545.
- S-Adenosyl-L-homocysteine <=> S-Ribosyl-L-homocysteine. S-Adenosyl-L-homocysteine + H2O <=> S-Ribosyl-L-homocysteine + Adenine (R00194, EC 3.2.2.9). Catalysed by adenosylhomocysteine nucleosidase: CTT31_03660.
- L-Tryptophan <=> 7-Chloro-L-tryptophan. L-Tryptophan + FADH2 + Cl- + Oxygen + H+ <=> 7-Chloro-L-tryptophan + FAD + 2 H2O (R09570, EC 1.14.19.9). Catalysed by tryptophan 7-halogenase: CTT31_06790.
- Ammonia <=> L-Glutamine. ATP + L-Glutamate + Ammonia <=> ADP + Orthophosphate + L-Glutamine (R00253, EC 6.3.1.2). Catalysed by glutamine synthetase: glnA (CTT31_00860).
- 2,4-Bis(acetamido)-2,4,6-trideoxy-beta-L-altropyranose <=> Pseudaminic acid. 2,4-Bis(acetamido)-2,4,6-trideoxy-beta-L-altropyranose + Phosphoenolpyruvate + H2O <=> Pseudaminic acid + Orthophosphate (R09841, EC 2.5.1.97). Catalysed by pseudaminic acid synthase: pseI (CTT31_05885).
- (2R)-3-Sulfolactate <=> 3-Sulfopyruvate. (2R)-3-Sulfolactate + NAD+ <=> 3-Sulfopyruvate + NADH + H+ (R07136, EC 1.1.1.37). Catalysed by malate dehydrogenase: CTT31_13995.
- Propanoyl-CoA <=> Propenoyl-CoA. Propanoyl-CoA + Oxygen <=> Propenoyl-CoA + Hydrogen peroxide (R12356, EC 1.3.3.6). Catalysed by acyl-CoA oxidase: CTT31_07280.
- 3-Oxopropanoate <=> Acetyl-CoA. 3-Oxopropanoate + CoA + NAD+ <=> Acetyl-CoA + CO2 + NADH + H+ (R00705, EC 1.2.1.18, 1.2.1.27). Catalysed by malonate-semialdehyde dehydrogenase (acetylating) / methylmalonate-semialdehyde dehydrogenase: mmsA (CTT31_09895).
- 3-Oxopropanoate <=> Acetyl-CoA. 3-Oxopropanoate + CoA + NADP+ <=> Acetyl-CoA + CO2 + NADPH + H+ (R00706, EC 1.2.1.18). Catalysed by malonate-semialdehyde dehydrogenase (acetylating) / methylmalonate-semialdehyde dehydrogenase: mmsA.
- O-Phospho-L-homoserine <=> L-Threonine. O-Phospho-L-homoserine + H2O <=> L-Threonine + Orthophosphate (R01466, EC 4.2.3.1). Catalysed by threonine synthase: CTT31_13680.
- Reduced FMN <=> FMN. Reduced FMN + NAD+ <=> FMN + NADH + H+ (R05705, EC 1.5.1.41). Catalysed by NAD(P)H-flavin reductase: CTT31_00450.
- 5-Carboxymethyl-2-hydroxymuconate <=> 5-Carboxy-2-oxohept-3-enedioate (R04379, EC 5.3.3.10). Catalysed by 5-carboxymethyl-2-hydroxymuconate isomerase: CTT31_15605.
- Acetoacetate <=> (R)-3-Hydroxybutanoate. (R)-3-Hydroxybutanoate + NAD+ <=> Acetoacetate + NADH + H+ (R01361, EC 1.1.1.30). Catalysed by 3-hydroxybutyrate dehydrogenase: CTT31_01220.
- 1-Dephospho-KDO2-lipid A <=> 1-PEtN-KDO2-lipid A. Phosphatidylethanolamine + 1-Dephospho-KDO2-lipid A <=> Diacylglycerol + 1-PEtN-KDO2-lipid A (R12202, EC 2.7.8.43). Catalysed by lipid A ethanolaminephosphotransferase: CTT31_10515.
- L-Serine <=> Pyruvate. L-Serine <=> Pyruvate + Ammonia (R00220, EC 4.3.1.17, 4.3.1.19). Catalysed by L-serine dehydratase: CTT31_06205; threonine dehydratase: ilvA.
- 8-Amino-7-(carboxyamino)nonanoate <=> Dethiobiotin. 8-Amino-7-(carboxyamino)nonanoate + ATP <=> Dethiobiotin + ADP + Orthophosphate (R12934, EC 6.3.3.3). Catalysed by dethiobiotin synthetase: bioD.
- Decaprenol phosphate + UDP-N-acetyl-D-glucosamine <=> GlcNAc-pyrophosphoryldecaprenol. UDP-N-acetyl-D-glucosamine + Decaprenol phosphate <=> UMP + GlcNAc-pyrophosphoryldecaprenol (R12075, EC 2.7.8.35). Catalysed by UDP-GlcNAc:undecaprenyl-phosphate/decaprenyl-phosphate GlcNAc-1-phosphate transferase: CTT31_02555.
- 1D-myo-Inositol 3-phosphate <=> myo-Inositol. 1D-myo-Inositol 3-phosphate + H2O <=> myo-Inositol + Orthophosphate (R01187, EC 3.1.3.25). Catalysed by myo-inositol-1(or 4)-monophosphatase: CTT31_15380.
- (S)-Malate <=> Pyruvate + CO2. (S)-Malate + NADP+ <=> Pyruvate + CO2 + NADPH + H+ (R00216, EC 1.1.1.40). Catalysed by malate dehydrogenase (oxaloacetate-decarboxylating)(NADP+): CTT31_01780.

Name of this pathway: Metabolic pathways - Pseudoalteromonas maricaloris SCSIO 43202
KEGG pathway pfli01100
